AGORA2 Escherichia coli DEC5D: Purine catabolism
Organism: Escherichia coli DEC5D
17 reactions and 23 genes.

- 5-amino-1-(5-phospho-D-ribosyl)imidazole-4-carboxylate + H+ => 5-amino-1-(5-phospho-D-ribosyl)imidazole + CO2 in the cytosol. 5aizc decarboxylase (EC 4.1.1.21), encoded by (BB99_RS19030 and BB99_RS19035) or BB99_RS19035 or BB99_RS19030.
- 5-Hydroxyisourate + H2O <=> 5-Hydroxy-2-oxo-4-ureido-2,5-dihydro-1H-imidazole-5-carboxylate + H+ in the cytosol. 5-Hydroxyisourate amidohydrolase, encoded by BB99_RS15915 or WP_000126564.1.
- Adenosine + H2O + H+ => Inosine + Ammonium in the cytosol. Adenosine Deaminase (EC 3.5.4.4), encoded by BB99_RS13175 or WP_000567507.1.
- Inosine + phosphate <=> Hypoxanthine + alpha-D-Ribose 1-phosphate in the cytosol. Purine-Nucleoside Phosphorylase (Inosine) (EC 2.4.2.1, 2.4.2.15), encoded by BB99_RS21900 or WP_000224877.1.
- Deoxyinosine + phosphate <=> 2-Deoxy-D-ribose 1-phosphate + Hypoxanthine in the cytosol. Purine-Nucleoside Phosphorylase (Deoxyinosine) (EC 2.4.2.1, 2.4.2.4), encoded by BB99_RS21900 or WP_000224877.1.
- 2-deoxyadenosine + phosphate <=> 2-Deoxy-D-ribose 1-phosphate + Adenine in the cytosol. Purine-Nucleoside Phosphorylase (Deoxyadenosine) (EC 2.4.2.1), encoded by BB99_RS21900 or WP_000224877.1.
- Deoxyguanosine + phosphate <=> 2-Deoxy-D-ribose 1-phosphate + Guanine in the cytosol. Purine-Nucleoside Phosphorylase (Deoxyguanosine) (EC 2.4.2.1, 2.4.2.4), encoded by BB99_RS21900 or WP_000224877.1.
- Guanine + H2O + H+ => Ammonium + Xanthine in the cytosol. Guanine Deaminase (EC 3.5.4.3), encoded by (BB99_RS0126360 or WP_000012247.1 or BB99_RS07065) or (WP_000567507.1 or BB99_RS13175).
- Diphosphate + Xanthosine 5-phosphate <=> 5-Phospho-alpha-D-ribose 1-diphosphate + Xanthine in the cytosol. Xanthine phosphoribosyltransferase, reversible (EC 2.4.2.22, 2.4.2.8), encoded by BB99_RS21215 or BB99_RS20545 or WP_001291990.1.
- H2O + NAD+ + Xanthine => H+ + NADH + Urate in the cytosol. Xanthine:NAD+ Oxidoreductase (EC 1.17.1.4), encoded by BB99_RS20250 or (BB99_RS07145 and BB99_RS07140 and BB99_RS07150).
- Guanosine + phosphate <=> Guanine + alpha-D-Ribose 1-phosphate in the cytosol. Purine-Nucleoside Phosphorylase (Guanosine) (EC 2.4.2.1, 2.4.2.15), encoded by BB99_RS21900 or WP_000224877.1.
- Nebularine + phosphate <=> Purine + alpha-D-Ribose 1-phosphate in the cytosol. Purine nucleoside:orthophosphate ribosyltransferase, encoded by WP_000224877.1.
- Adenosine + H2O => Adenine + D-ribose in the cytosol. adenosine hydrolase (EC 3.2.2.8), encoded by BB99_RS10370 or BB99_RS21675.
- Allantoin + H2O => allantoate + H+ in the cytosol. allantoinase (EC 3.5.2.5), encoded by BB99_RS19085.
- H2O + IMP => Inosine + phosphate in the cytosol. 5-Nucleotidase (IMP) (EC 3.1.3.5, 3.1.3.99), encoded by BB99_RS19255.
- NAD+ + (-)-Ureidoglycolate => H+ + NADH + Oxalureate in the cytosol. ureidoglycolate dehydrogenase (EC 1.1.1.154), encoded by BB99_RS19060 or BB99_RS19060.
- NADP+ + (-)-Ureidoglycolate <=> H+ + NADPH + Oxalureate in the cytosol. (S)-urdglyc[c]:nad[c]P+ oxidoreductase (EC 1.1.1.154), encoded by BB99_RS19060 or BB99_RS19060.

Genes: BB99_RS19030, BB99_RS19035, BB99_RS15915, WP_000126564.1, BB99_RS13175, WP_000567507.1, BB99_RS10370, BB99_RS21675, BB99_RS19085, BB99_RS0126360, WP_000012247.1, BB99_RS07065, BB99_RS19255, WP_000224877.1, BB99_RS21900, BB99_RS19060, BB99_RS21215, BB99_RS20545, WP_001291990.1, BB99_RS20250, BB99_RS07145, BB99_RS07140, BB99_RS07150